SRR9275076.asm1 (Gibbons-Lab/2021_microbiome_course_data): Starch and sucrose metabolism
Organism: an organism or community that the file does not name
13 reactions and 14 genes.
The model file names no subsystems; reactions are grouped by the subsystem or pathway that their identifiers have in BiGG, VMH, KEGG or MetaCyc, so a group may be only a fragment of its pathway.

reaction | equation | compartment | EC | gene rule | PMID
BGLA: Beta-glucosidase | Cellobiose + H2O ⇌ 2 D-Glucose | cytosol | 3.2.1.21, 3.2.1.74 | k141_36_35 or k141_36_41 or k141_37_97 | -
MAL6PG: Maltose 6  phosphate glucosidase | H2O + Maltose 6'-phosphate ⇌ D-Glucose 6-phosphate + D-Glucose | cytosol | 3.2.1.122 | k141_37_97 | -
BGLK: Beta-glucoside kinase | ATP + Cellobiose + H2O → ADP + D-Glucose 6-phosphate + D-Glucose + H+ | cytosol | - | k141_37_471 | -
FFSD_2 | H2O + Sucrose 6-phosphate → Beta-D-fructose + D-Glucose 6-phosphate | cytosol | - | k141_27_202 | -
MAK: RXN-12960 | ATP + Maltose ⇌ ADP + H+ + Alpha-maltose 1-phosphate | cytosol | - | k141_31_54 | -
MALTT: Maltosyltransferase  4 units specific | 2 Alpha-maltose 1-phosphate → Glycogen 4 units linear glucan + 2 Phosphate | cytosol | - | k141_32_63 | -
GLBRAN3: 1 4 alpha glucan branching enzyme  glyg4n   bglyg4n | Glycogen 4 units linear glucan → Branching glycogen 4 units | cytosol | - | k141_22_13 | -
GLCP4: Glycogen phosphorylase  4 units | Branching glycogen 4 units + 4 Phosphate → 4 D-Glucose 1-phosphate | cytosol | - | k141_37_39 | -
GLDBRAN3: Glycogen debranching enzyme  bglyg4n   glyg4n | Branching glycogen 4 units → Glycogen 4 units linear glucan | cytosol | - | k141_22_29 | -
GLCP3: Glycogen phosphorylase  4 units | Glycogen 4 units linear glucan + 4 Phosphate → 4 D-Glucose 1-phosphate | cytosol | - | k141_37_39 | -
ISOAML: Isoamylase | Branching glycogen 4 units + H2O → Maltotetraose | cytosol | - | k141_22_29 | -
MALT: Alpha glucosidase | H2O + Maltose → 2 D-Glucose | cytosol | 3.2.1.20 | k141_30_32 or k141_30_4 or k141_37_487 | -
PEPA: MNXR86162 | Maltose + Phosphate → H2O + Maltose 6'-phosphate | cytosol | - | k141_37_62 | -

Genes: k141_36_35, k141_36_41, k141_37_97, k141_37_471, k141_27_202, k141_22_13, k141_37_39, k141_22_29, k141_31_54, k141_30_32, k141_30_4, k141_37_487, k141_32_63, k141_37_62